Arginine and proline metabolism in an organism or community that the file does not name
Subsystem of GCF_019130895.1 (pascalaldo/bigg_models_data), a genome-scale metabolic model of an organism or community that the file does not name. It holds 20 reactions and 18 genes.
The model file names no subsystems; reactions are grouped by the subsystem or pathway that their identifiers have in BiGG, VMH, KEGG or MetaCyc, so a group may be only a fragment of its pathway.

1. Acetylornithine deacetylase (ACODA), EC 3.5.1.14, 3.5.1.16
   N2-Acetyl-L-ornithine + H2O => Acetate + Ornithine  (cytosol)
   Genes: CLOINNGCF_019130895_10660

2. Ornithine carbamoyltransferase (OCBT), EC 2.1.3.3
   Carbamoyl phosphate + Ornithine <=> L-Citrulline + H+ + Phosphate  (cytosol)
   Genes: CLOINNGCF_019130895_13120

3. Argininosuccinate synthase (ARGSS), EC 6.3.4.5
   L-Aspartate + ATP + L-Citrulline => AMP + N(omega)-(L-Arginino)succinate + H+ + Diphosphate  (cytosol)
   Genes: CLOINNGCF_019130895_13150

4. Argininosuccinate lyase (ARGSL), EC 4.3.2.1
   N(omega)-(L-Arginino)succinate <=> L-Arginine + Fumarate  (cytosol)
   Genes: CLOINNGCF_019130895_13145

5. Acetylornithine transaminase (ACOTA), EC 2.6.1.11
   N2-Acetyl-L-ornithine + 2-Oxoglutarate <=> N-Acetyl-L-glutamate 5-semialdehyde + L-Glutamate  (cytosol)
   Genes: CLOINNGCF_019130895_13125

6. N-acetyl-g-glutamyl-phosphate reductase (AGPR), EC 1.2.1.38
   N-Acetyl-L-glutamate 5-semialdehyde + NADP+ + Phosphate <=> N-Acetyl-L-glutamyl 5-phosphate + H+ + NADPH  (cytosol)
   Genes: CLOINNGCF_019130895_13140

7. N-acetylglutamate synthase (ACGS), EC 2.3.1.1
   Acetyl-CoA + L-Glutamate => N-Acetyl-L-glutamate + CoA + H+  (cytosol)
   Genes: CLOINNGCF_019130895_13135 or CLOINNGCF_019130895_18375

8. Acetylglutamate kinase (ACGK), EC 2.7.2.8
   N-Acetyl-L-glutamate + ATP => N-Acetyl-L-glutamyl 5-phosphate + ADP  (cytosol)
   Genes: CLOINNGCF_019130895_13130

9. Glutamate 5-kinase (GLU5K), EC 2.7.2.11
   ATP + L-Glutamate => ADP + L-Glutamate 5-phosphate  (cytosol)
   Genes: CLOINNGCF_019130895_08590

10. Glutamate-5-semialdehyde dehydrogenase (G5SD), EC 1.2.1.41
   L-Glutamate 5-phosphate + H+ + NADPH => L-Glutamate 5-semialdehyde + NADP+ + Phosphate  (cytosol)
   Genes: CLOINNGCF_019130895_08595

11. L-glutamate 5-semialdehyde dehydratase (spontaneous) (G5SADs)
   L-Glutamate 5-semialdehyde => 1-Pyrroline-5-carboxylate + H2O + H+  (cytosol)
   Genes: none (spontaneous)

12. Pyrroline-5-carboxylate reductase (P5CR), EC 1.5.1.2
   1-Pyrroline-5-carboxylate + 2 H+ + NADPH => NADP+ + L-Proline  (cytosol)
   Genes: CLOINNGCF_019130895_08550 or CLOINNGCF_019130895_22955

13. Pyrroline-5-carboxylate reductase(nadh) (P5CRx), EC 1.5.1.2, 1.5.99.8
   1-Pyrroline-5-carboxylate + 2 H+ + NADH => NAD+ + L-Proline  (cytosol)
   Genes: CLOINNGCF_019130895_22955

14. Aminopeptidase (pro-gly) (AMPTASEPG)
   H2O + L-Prolinylglycine => Glycine + L-Proline  (cytosol)
   Genes: CLOINNGCF_019130895_07985

15. Carbamoyl-phosphate synthase (glutamine-hydrolysing) (CBPS), EC 6.3.5.5
   2 ATP + L-Glutamine + H2O + Bicarbonate => 2 ADP + Carbamoyl phosphate + L-Glutamate + 2 H+ + Phosphate  (cytosol)
   Genes: CLOINNGCF_019130895_13155 or (CLOINNGCF_019130895_07460 and CLOINNGCF_019130895_07465)

16. Putrescine Transaminase (PTRCTA), EC 2.6.1.29, 2.6.1.82
   2-Oxoglutarate + Putrescine => 4-Aminobutanal + L-Glutamate  (cytosol)

17. Aminobutyraldehyde dehydrogenase (ABUTD), EC 1.2.1.-, 1.2.1.19, 1.2.1.3
   4-Aminobutanal + H2O + NAD+ => 4-Aminobutanoate + 2 H+ + NADH  (cytosol)
   Genes: CLOINNGCF_019130895_21570

18. L hydroxyproline reductase  NAD (HPROa), EC 1.5.1.12, 1.5.1.2
   L 1 Pyrroline 3 hydroxy 5 carboxylate + 2 H+ + NADH => Trans 4 Hydroxy L proline + NAD+  (cytosol)
   Genes: CLOINNGCF_019130895_22955

19. L hydroxyproline reductase  NADP (HPROb), EC 1.5.1.12, 1.5.1.2
   L 1 Pyrroline 3 hydroxy 5 carboxylate + 2 H+ + NADPH <=> Trans 4 Hydroxy L proline + NADP+  (cytosol)
   Genes: CLOINNGCF_019130895_22955

20. Trans-4-Hydroxy-L-proline:NAD+ 5-oxidoreductase Arginine and proline metabolism EC:1.5.1.2 (HPROx), EC 1.5.1.12
   Trans 4 Hydroxy L proline + NAD+ <=> L 1 Pyrroline 3 hydroxy 5 carboxylate + 2 H+ + NADH  (cytosol)
   Genes: CLOINNGCF_019130895_22955